Pathway: Metabolic pathways - Salegentibacter mishustinae (part 1 of 6)
KEGG pathway smis01100
Organism: Salegentibacter mishustinae (Prokaryotes > Bacteria > Bacteroidota > Salegentibacter)
Genes are placed on KEGG's reference pathway by orthology. The organism may not use every step.
Class: Pathway map

Fatty acid biosynthesis, elongation (module M00083, complete in this genome)
1) Acetyl-[acyl-carrier protein] + Malonyl-[acyl-carrier protein] <=> Acetoacetyl-[acp]. Acetyl-[acyl-carrier protein] + Malonyl-[acyl-carrier protein] <=> Acetoacetyl-[acp] + CO2 + Acyl-carrier protein (R04355, EC 2.3.1.179, 2.3.1.41). Catalysed by 3-oxoacyl-[acyl-carrier-protein] synthase I: LDL76_14260, LDL76_14275, LDL76_14595; 3-oxoacyl-[acyl-carrier-protein] synthase II: fabF (LDL76_04820).
2) Acetoacetyl-[acp] <=> (3R)-3-Hydroxybutanoyl-[acyl-carrier protein]. (3R)-3-Hydroxybutanoyl-[acyl-carrier protein] + NADP+ <=> Acetoacetyl-[acp] + NADPH + H+ (R04533, EC 1.1.1.100). Catalysed by 3-oxoacyl-[acyl-carrier protein] reductase: fabG (LDL76_14240), fabG (LDL76_14955).
3) (3R)-3-Hydroxybutanoyl-[acyl-carrier protein] <=> But-2-enoyl-[acyl-carrier protein]. (3R)-3-Hydroxybutanoyl-[acyl-carrier protein] <=> But-2-enoyl-[acyl-carrier protein] + H2O (R04428, EC 4.2.1.59). Catalysed by 3-hydroxyacyl-[acyl-carrier-protein] dehydratase: LDL76_14295, LDL76_14590; UDP-3-O-[3-hydroxymyristoyl] N-acetylglucosamine deacetylase / 3-hydroxyacyl-[acyl-carrier-protein] dehydratase: LDL76_14985.
4) But-2-enoyl-[acyl-carrier protein] <=> Butyryl-[acp]. Butyryl-[acp] + NAD+ <=> But-2-enoyl-[acyl-carrier protein] + NADH + H+ (R04429, EC 1.3.1.9). Catalysed by enoyl-[acyl-carrier protein] reductase I: LDL76_17280; enoyl-[acyl-carrier protein] reductase II: LDL76_11195. Alternatively: Butyryl-[acp] + NADP+ <=> But-2-enoyl-[acyl-carrier protein] + NADPH + H+ (R04430, EC 1.3.1.10, 1.3.1.104). Catalysed by enoyl-[acyl-carrier protein] reductase I: LDL76_17280; enoyl-[acyl-carrier protein] reductase III: LDL76_14585.
5) Butyryl-[acp] + Malonyl-[acyl-carrier protein] <=> 3-Oxohexanoyl-[acp]. Butyryl-[acp] + Malonyl-[acyl-carrier protein] <=> 3-Oxohexanoyl-[acp] + CO2 + Acyl-carrier protein (R04952, EC 2.3.1.179, 2.3.1.41). Catalysed by 3-oxoacyl-[acyl-carrier-protein] synthase I: LDL76_14260, LDL76_14275, LDL76_14595; 3-oxoacyl-[acyl-carrier-protein] synthase II: fabF.
6) 3-Oxohexanoyl-[acp] <=> (3R)-3-Hydroxyhexanoyl-[acyl-carrier protein]. (3R)-3-Hydroxyhexanoyl-[acyl-carrier protein] + NADP+ <=> 3-Oxohexanoyl-[acp] + NADPH + H+ (R04953, EC 1.1.1.100). Catalysed by 3-oxoacyl-[acyl-carrier protein] reductase: fabG.
7) (3R)-3-Hydroxyhexanoyl-[acyl-carrier protein] <=> trans-Hex-2-enoyl-[acp]. (3R)-3-Hydroxyhexanoyl-[acyl-carrier protein] <=> trans-Hex-2-enoyl-[acp] + H2O (R04954, EC 4.2.1.59). Catalysed by 3-hydroxyacyl-[acyl-carrier-protein] dehydratase: LDL76_14295, LDL76_14590; UDP-3-O-[3-hydroxymyristoyl] N-acetylglucosamine deacetylase / 3-hydroxyacyl-[acyl-carrier-protein] dehydratase: LDL76_14985.
8) trans-Hex-2-enoyl-[acp] <=> Hexanoyl-[acp]. Hexanoyl-[acp] + NAD+ <=> trans-Hex-2-enoyl-[acp] + NADH + H+ (R04955, EC 1.3.1.9). Catalysed by enoyl-[acyl-carrier protein] reductase I: LDL76_17280; enoyl-[acyl-carrier protein] reductase II: LDL76_11195. Alternatively: Hexanoyl-[acp] + NADP+ <=> trans-Hex-2-enoyl-[acp] + NADPH + H+ (R04956, EC 1.3.1.10, 1.3.1.104). Catalysed by enoyl-[acyl-carrier protein] reductase I: LDL76_17280; enoyl-[acyl-carrier protein] reductase III: LDL76_14585.
9) Hexanoyl-[acp] + Malonyl-[acyl-carrier protein] <=> 3-Oxooctanoyl-[acp]. Hexanoyl-[acp] + Malonyl-[acyl-carrier protein] <=> 3-Oxooctanoyl-[acp] + CO2 + Acyl-carrier protein (R04957, EC 2.3.1.179, 2.3.1.41). Catalysed by 3-oxoacyl-[acyl-carrier-protein] synthase I: LDL76_14260, LDL76_14275, LDL76_14595; 3-oxoacyl-[acyl-carrier-protein] synthase II: fabF.
10) 3-Oxooctanoyl-[acp] <=> (3R)-3-Hydroxyoctanoyl-[acyl-carrier protein]. (3R)-3-Hydroxyoctanoyl-[acyl-carrier protein] + NADP+ <=> 3-Oxooctanoyl-[acp] + NADPH + H+ (R04536, EC 1.1.1.100). Catalysed by 3-oxoacyl-[acyl-carrier protein] reductase: fabG.
11) (3R)-3-Hydroxyoctanoyl-[acyl-carrier protein] <=> trans-Oct-2-enoyl-[acp]. (3R)-3-Hydroxyoctanoyl-[acyl-carrier protein] <=> trans-Oct-2-enoyl-[acp] + H2O (R04537, EC 4.2.1.59). Catalysed by 3-hydroxyacyl-[acyl-carrier-protein] dehydratase: LDL76_14295, LDL76_14590; UDP-3-O-[3-hydroxymyristoyl] N-acetylglucosamine deacetylase / 3-hydroxyacyl-[acyl-carrier-protein] dehydratase: LDL76_14985.
12) trans-Oct-2-enoyl-[acp] <=> Octanoyl-[acp]. Octanoyl-[acp] + NAD+ <=> trans-Oct-2-enoyl-[acp] + NADH + H+ (R04958, EC 1.3.1.9). Catalysed by enoyl-[acyl-carrier protein] reductase I: LDL76_17280; enoyl-[acyl-carrier protein] reductase II: LDL76_11195. Alternatively: Octanoyl-[acp] + NADP+ <=> trans-Oct-2-enoyl-[acp] + NADPH + H+ (R04959, EC 1.3.1.10, 1.3.1.104). Catalysed by enoyl-[acyl-carrier protein] reductase I: LDL76_17280; enoyl-[acyl-carrier protein] reductase III: LDL76_14585.
13) Octanoyl-[acp] + Malonyl-[acyl-carrier protein] <=> 3-Oxodecanoyl-[acp]. Octanoyl-[acp] + Malonyl-[acyl-carrier protein] <=> 3-Oxodecanoyl-[acp] + CO2 + Acyl-carrier protein (R04960, EC 2.3.1.179, 2.3.1.41). Catalysed by 3-oxoacyl-[acyl-carrier-protein] synthase I: LDL76_14260, LDL76_14275, LDL76_14595; 3-oxoacyl-[acyl-carrier-protein] synthase II: fabF.
14) 3-Oxodecanoyl-[acp] <=> (3R)-3-Hydroxydecanoyl-[acyl-carrier protein]. (3R)-3-Hydroxydecanoyl-[acyl-carrier protein] + NADP+ <=> 3-Oxodecanoyl-[acp] + NADPH (R04534, EC 1.1.1.100). Catalysed by 3-oxoacyl-[acyl-carrier protein] reductase: fabG.
15) (3R)-3-Hydroxydecanoyl-[acyl-carrier protein] <=> trans-Dec-2-enoyl-[acp]. (3R)-3-Hydroxydecanoyl-[acyl-carrier protein] <=> trans-Dec-2-enoyl-[acp] + H2O (R04535, EC 4.2.1.59). Catalysed by 3-hydroxyacyl-[acyl-carrier-protein] dehydratase: LDL76_14295, LDL76_14590; UDP-3-O-[3-hydroxymyristoyl] N-acetylglucosamine deacetylase / 3-hydroxyacyl-[acyl-carrier-protein] dehydratase: LDL76_14985.
16) trans-Dec-2-enoyl-[acp] <=> Decanoyl-[acp]. Decanoyl-[acp] + NAD+ <=> trans-Dec-2-enoyl-[acp] + NADH + H+ (R04961, EC 1.3.1.9). Catalysed by enoyl-[acyl-carrier protein] reductase I: LDL76_17280; enoyl-[acyl-carrier protein] reductase II: LDL76_11195. Alternatively: Decanoyl-[acp] + NADP+ <=> trans-Dec-2-enoyl-[acp] + NADPH + H+ (R04962, EC 1.3.1.10, 1.3.1.104). Catalysed by enoyl-[acyl-carrier protein] reductase I: LDL76_17280; enoyl-[acyl-carrier protein] reductase III: LDL76_14585.
17) Decanoyl-[acp] + Malonyl-[acyl-carrier protein] <=> 3-Oxododecanoyl-[acp]. Decanoyl-[acp] + Malonyl-[acyl-carrier protein] <=> 3-Oxododecanoyl-[acp] + CO2 + Acyl-carrier protein (R04963, EC 2.3.1.179, 2.3.1.41). Catalysed by 3-oxoacyl-[acyl-carrier-protein] synthase I: LDL76_14260, LDL76_14275, LDL76_14595; 3-oxoacyl-[acyl-carrier-protein] synthase II: fabF.
18) 3-Oxododecanoyl-[acp] <=> (3R)-3-Hydroxydodecanoyl-[acyl-carrier protein]. (3R)-3-Hydroxydodecanoyl-[acyl-carrier protein] + NADP+ <=> 3-Oxododecanoyl-[acp] + NADPH + H+ (R04964, EC 1.1.1.100). Catalysed by 3-oxoacyl-[acyl-carrier protein] reductase: fabG.
19) (3R)-3-Hydroxydodecanoyl-[acyl-carrier protein] <=> trans-Dodec-2-enoyl-[acp]. (3R)-3-Hydroxydodecanoyl-[acyl-carrier protein] <=> trans-Dodec-2-enoyl-[acp] + H2O (R04965, EC 4.2.1.59). Catalysed by 3-hydroxyacyl-[acyl-carrier-protein] dehydratase: LDL76_14295, LDL76_14590; UDP-3-O-[3-hydroxymyristoyl] N-acetylglucosamine deacetylase / 3-hydroxyacyl-[acyl-carrier-protein] dehydratase: LDL76_14985.
20) trans-Dodec-2-enoyl-[acp] <=> Dodecanoyl-[acyl-carrier protein]. Dodecanoyl-[acyl-carrier protein] + NAD+ <=> trans-Dodec-2-enoyl-[acp] + NADH + H+ (R04724, EC 1.3.1.9). Catalysed by enoyl-[acyl-carrier protein] reductase I: LDL76_17280; enoyl-[acyl-carrier protein] reductase II: LDL76_11195. Alternatively: Dodecanoyl-[acyl-carrier protein] + NADP+ <=> trans-Dodec-2-enoyl-[acp] + NADPH + H+ (R04725, EC 1.3.1.10, 1.3.1.104). Catalysed by enoyl-[acyl-carrier protein] reductase I: LDL76_17280; enoyl-[acyl-carrier protein] reductase III: LDL76_14585.
21) Dodecanoyl-[acyl-carrier protein] + Malonyl-[acyl-carrier protein] <=> 3-Oxotetradecanoyl-[acp]. Dodecanoyl-[acyl-carrier protein] + Malonyl-[acyl-carrier protein] <=> 3-Oxotetradecanoyl-[acp] + CO2 + Acyl-carrier protein (R04726, EC 2.3.1.179, 2.3.1.41). Catalysed by 3-oxoacyl-[acyl-carrier-protein] synthase I: LDL76_14260, LDL76_14275, LDL76_14595; 3-oxoacyl-[acyl-carrier-protein] synthase II: fabF.
22) 3-Oxotetradecanoyl-[acp] <=> (3R)-3-Hydroxytetradecanoyl-[acyl-carrier protein]. (3R)-3-Hydroxytetradecanoyl-[acyl-carrier protein] + NADP+ <=> 3-Oxotetradecanoyl-[acp] + NADPH + H+ (R04566, EC 1.1.1.100). Catalysed by 3-oxoacyl-[acyl-carrier protein] reductase: fabG.
23) (3R)-3-Hydroxytetradecanoyl-[acyl-carrier protein] <=> trans-Tetradec-2-enoyl-[acp]. (3R)-3-Hydroxytetradecanoyl-[acyl-carrier protein] <=> trans-Tetradec-2-enoyl-[acp] + H2O (R04568, EC 4.2.1.59). Catalysed by 3-hydroxyacyl-[acyl-carrier-protein] dehydratase: LDL76_14295, LDL76_14590; UDP-3-O-[3-hydroxymyristoyl] N-acetylglucosamine deacetylase / 3-hydroxyacyl-[acyl-carrier-protein] dehydratase: LDL76_14985.
24) trans-Tetradec-2-enoyl-[acp] <=> Tetradecanoyl-[acp]. Tetradecanoyl-[acp] + NAD+ <=> trans-Tetradec-2-enoyl-[acp] + NADH + H+ (R04966, EC 1.3.1.9). Catalysed by enoyl-[acyl-carrier protein] reductase I: LDL76_17280; enoyl-[acyl-carrier protein] reductase II: LDL76_11195. Alternatively: Tetradecanoyl-[acp] + NADP+ <=> trans-Tetradec-2-enoyl-[acp] + NADPH + H+ (R04967, EC 1.3.1.10, 1.3.1.104). Catalysed by enoyl-[acyl-carrier protein] reductase I: LDL76_17280; enoyl-[acyl-carrier protein] reductase III: LDL76_14585.
25) Tetradecanoyl-[acp] + Malonyl-[acyl-carrier protein] <=> 3-Oxohexadecanoyl-[acp]. Tetradecanoyl-[acp] + Malonyl-[acyl-carrier protein] <=> 3-Oxohexadecanoyl-[acp] + CO2 + Acyl-carrier protein (R04968, EC 2.3.1.179, 2.3.1.41). Catalysed by 3-oxoacyl-[acyl-carrier-protein] synthase I: LDL76_14260, LDL76_14275, LDL76_14595; 3-oxoacyl-[acyl-carrier-protein] synthase II: fabF.
26) 3-Oxohexadecanoyl-[acp] <=> (3R)-3-Hydroxypalmitoyl-[acyl-carrier protein]. (3R)-3-Hydroxypalmitoyl-[acyl-carrier protein] + NADP+ <=> 3-Oxohexadecanoyl-[acp] + NADPH + H+ (R04543, EC 1.1.1.100). Catalysed by 3-oxoacyl-[acyl-carrier protein] reductase: fabG.
27) (3R)-3-Hydroxypalmitoyl-[acyl-carrier protein] <=> trans-Hexadec-2-enoyl-[acp]. (3R)-3-Hydroxypalmitoyl-[acyl-carrier protein] <=> trans-Hexadec-2-enoyl-[acp] + H2O (R04544, EC 4.2.1.59). Catalysed by 3-hydroxyacyl-[acyl-carrier-protein] dehydratase: LDL76_14295, LDL76_14590; UDP-3-O-[3-hydroxymyristoyl] N-acetylglucosamine deacetylase / 3-hydroxyacyl-[acyl-carrier-protein] dehydratase: LDL76_14985.
28) trans-Hexadec-2-enoyl-[acp] <=> Hexadecanoyl-[acp]. Hexadecanoyl-[acp] + NAD+ <=> trans-Hexadec-2-enoyl-[acp] + NADH + H+ (R04969, EC 1.3.1.9). Catalysed by enoyl-[acyl-carrier protein] reductase I: LDL76_17280; enoyl-[acyl-carrier protein] reductase II: LDL76_11195. Alternatively: Hexadecanoyl-[acp] + NADP+ <=> trans-Hexadec-2-enoyl-[acp] + NADPH + H+ (R04970, EC 1.3.1.10, 1.3.1.104). Catalysed by enoyl-[acyl-carrier protein] reductase I: LDL76_17280; enoyl-[acyl-carrier protein] reductase III: LDL76_14585.

Citrate cycle (TCA cycle, Krebs cycle) (module M00009, complete in this genome)
1) Acetyl-CoA + Oxaloacetate <=> Citrate. Citrate + CoA <=> Acetyl-CoA + H2O + Oxaloacetate (R00351, EC 2.3.3.1). Catalysed by citrate synthase: LDL76_02410.
2) Citrate <=> Isocitrate. Citrate <=> cis-Aconitate + H2O (R01325, EC 4.2.1.3). Catalysed by aconitate hydratase A / 2-methylisocitrate dehydratase: LDL76_00255. Then: Isocitrate <=> cis-Aconitate + H2O (R01900, EC 4.2.1.3). Catalysed by aconitate hydratase A / 2-methylisocitrate dehydratase: LDL76_00255. Alternatively: Citrate <=> Isocitrate (R01324, EC 4.2.1.3). Catalysed by aconitate hydratase A / 2-methylisocitrate dehydratase: LDL76_00255.
3) Isocitrate <=> 2-Oxoglutarate. Isocitrate + NADP+ <=> Oxalosuccinate + NADPH + H+ (R01899, EC 1.1.1.42). Catalysed by isocitrate dehydrogenase: LDL76_00065. Then: Oxalosuccinate <=> 2-Oxoglutarate + CO2 (R00268, EC 1.1.1.42). Catalysed by isocitrate dehydrogenase: LDL76_00065. Alternatively: Isocitrate + NADP+ <=> 2-Oxoglutarate + CO2 + NADPH + H+ (R00267, EC 1.1.1.42). Catalysed by isocitrate dehydrogenase: LDL76_00065.
4) 2-Oxoglutarate + Enzyme N6-(lipoyl)lysine => [Dihydrolipoyllysine-residue succinyltransferase] S-succinyldihydrolipoyllysine. 2-Oxoglutarate + Thiamin diphosphate <=> 3-Carboxy-1-hydroxypropyl-ThPP + CO2 (R00621, EC 1.2.4.2). Catalysed by 2-oxoglutarate dehydrogenase E1 component: LDL76_06575. Then: 3-Carboxy-1-hydroxypropyl-ThPP + Enzyme N6-(lipoyl)lysine <=> [Dihydrolipoyllysine-residue succinyltransferase] S-succinyldihydrolipoyllysine + Thiamin diphosphate (R03316, EC 1.2.4.2). Catalysed by 2-oxoglutarate dehydrogenase E1 component: LDL76_06575. Alternatively: 2-Oxoglutarate + Enzyme N6-(lipoyl)lysine <=> [Dihydrolipoyllysine-residue succinyltransferase] S-succinyldihydrolipoyllysine + CO2 (R01700, EC 1.2.4.2). Catalysed by 2-oxoglutarate dehydrogenase E1 component: LDL76_06575.
5) [Dihydrolipoyllysine-residue succinyltransferase] S-succinyldihydrolipoyllysine => Succinyl-CoA + Enzyme N6-(dihydrolipoyl)lysine. Succinyl-CoA + Enzyme N6-(dihydrolipoyl)lysine <=> CoA + [Dihydrolipoyllysine-residue succinyltransferase] S-succinyldihydrolipoyllysine (R02570, EC 2.3.1.61). Catalysed by 2-oxoglutarate dehydrogenase E2 component (dihydrolipoamide succinyltransferase): odhB (LDL76_06580), LDL76_10980.
6) Enzyme N6-(dihydrolipoyl)lysine <=> Enzyme N6-(lipoyl)lysine. Enzyme N6-(dihydrolipoyl)lysine + NAD+ <=> Enzyme N6-(lipoyl)lysine + NADH + H+ (R07618, EC 1.8.1.4). Catalysed by dihydrolipoyl dehydrogenase: lpdA (LDL76_04500), lpdA (LDL76_07675), lpdA (LDL76_11535), lpdA (LDL76_11870).
7) Succinyl-CoA <=> Succinate. ATP + Succinate + CoA <=> ADP + Orthophosphate + Succinyl-CoA (R00405, EC 6.2.1.5). Catalysed by succinyl-CoA synthetase alpha subunit: sucD (LDL76_14960); succinyl-CoA synthetase beta subunit: sucC (LDL76_17195).
8) Succinate <=> Fumarate. Quinone + Succinate <=> Hydroquinone + Fumarate (R02164, EC 1.3.5.1). Catalysed by succinate dehydrogenase flavoprotein subunit: LDL76_06360; succinate dehydrogenase iron-sulfur subunit: LDL76_06365; succinate dehydrogenase cytochrome b subunit: LDL76_06355.
9) Fumarate <=> (S)-Malate. (S)-Malate <=> Fumarate + H2O (R01082, EC 4.2.1.2). Catalysed by fumarate hydratase, class II: fumC (LDL76_15145).
10) (S)-Malate <=> Oxaloacetate. (S)-Malate + NAD+ <=> Oxaloacetate + NADH + H+ (R00342, EC 1.1.1.37). Catalysed by malate dehydrogenase: mdh (LDL76_02140). Alternatively: (S)-Malate + Quinone <=> Oxaloacetate + Hydroquinone (R00361, EC 1.1.5.4). Catalysed by malate dehydrogenase (quinone): mqo (LDL76_01440).

Heme biosynthesis, plants and bacteria, glutamate => heme (module M00121, complete in this genome)
1) L-Glutamate <=> L-Glutamyl-tRNA(Glu). tRNA(Glu) + L-Glutamate + ATP <=> L-Glutamyl-tRNA(Glu) + Diphosphate + AMP (R05578, EC 6.1.1.17). Catalysed by glutamyl-tRNA synthetase: gltX (LDL76_05105).
2) L-Glutamyl-tRNA(Glu) <=> (S)-4-Amino-5-oxopentanoate. L-Glutamyl-tRNA(Glu) + NADPH + H+ <=> (S)-4-Amino-5-oxopentanoate + tRNA(Glu) + NADP+ (R04109, EC 1.2.1.70). Catalysed by glutamyl-tRNA reductase: hemA (LDL76_05760).
3) (S)-4-Amino-5-oxopentanoate <=> 5-Aminolevulinate. 5-Aminolevulinate <=> (S)-4-Amino-5-oxopentanoate (R02272, EC 5.4.3.8). Catalysed by glutamate-1-semialdehyde 2,1-aminomutase: hemL (LDL76_07540).
4) 5-Aminolevulinate <=> Porphobilinogen. 2 5-Aminolevulinate <=> Porphobilinogen + 2 H2O (R00036, EC 4.2.1.24). Catalysed by porphobilinogen synthase: hemB (LDL76_05725).
5) Porphobilinogen <=> Hydroxymethylbilane. 4 Porphobilinogen + H2O <=> Hydroxymethylbilane + 4 Ammonia (R00084, EC 2.5.1.61). Catalysed by hydroxymethylbilane synthase: hemC (LDL76_05755).
6) Hydroxymethylbilane <=> Uroporphyrinogen III. Hydroxymethylbilane <=> Uroporphyrinogen III + H2O (R03165, EC 4.2.1.75). Catalysed by uroporphyrinogen-III synthase: LDL76_05750, LDL76_06710.
7) Uroporphyrinogen III <=> Coproporphyrinogen III. Uroporphyrinogen III <=> Coproporphyrinogen III + 4 CO2 (R03197, EC 4.1.1.37). Catalysed by uroporphyrinogen decarboxylase: hemE (LDL76_05745).
8) Coproporphyrinogen III <=> Protoporphyrinogen IX. Coproporphyrinogen III + Oxygen <=> Protoporphyrinogen IX + 2 CO2 + 2 H2O (R03220, EC 1.3.3.3). Catalysed by coproporphyrinogen III oxidase: hemF (LDL76_05735). Alternatively: Coproporphyrinogen III + 2 S-Adenosyl-L-methionine <=> Protoporphyrinogen IX + 2 CO2 + 2 L-Methionine + 2 5'-Deoxyadenosine (R06895, EC 1.3.98.3). Catalysed by oxygen-independent coproporphyrinogen III oxidase: hemN (LDL76_14870).
9) Protoporphyrinogen IX <=> Protoporphyrin. Protoporphyrinogen IX + 3 Quinone <=> Protoporphyrin + 3 Hydroquinone (R09489, EC 1.3.5.3). Catalysed by menaquinone-dependent protoporphyrinogen oxidase: hemG (LDL76_11940). Alternatively: Protoporphyrinogen IX + 3 Acceptor <=> Protoporphyrin + 3 Reduced acceptor (R12605, EC 1.3.99.-). Catalysed by protoporphyrinogen IX oxidase: LDL76_05795.
10) Protoporphyrin <=> Heme. Protoporphyrin + Fe2+ <=> Heme + 2 H+ (R00310, EC 4.98.1.1). Catalysed by protoporphyrin/coproporphyrin ferrochelatase: hemH (LDL76_05775).

Valine/isoleucine biosynthesis, pyruvate => valine / 2-oxobutanoate => isoleucine (module M00019, complete in this genome)
1) Pyruvate <=> (S)-2-Acetolactate. (S)-2-Acetolactate + CO2 <=> 2 Pyruvate (R00226, EC 2.2.1.6). Catalysed by acetolactate synthase I/II/III large subunit: ilvB (LDL76_16475); acetolactate synthase I/III small subunit: ilvN (LDL76_16470).
2) (S)-2-Acetolactate <=> 3-Hydroxy-3-methyl-2-oxobutanoic acid (R05071, EC 1.1.1.86). Catalysed by ketol-acid reductoisomerase: ilvC (LDL76_16465).
3) 3-Hydroxy-3-methyl-2-oxobutanoic acid => (R)-2,3-Dihydroxy-3-methylbutanoate. (R)-2,3-Dihydroxy-3-methylbutanoate + NADP+ <=> 3-Hydroxy-3-methyl-2-oxobutanoic acid + NADPH + H+ (R04440, EC 1.1.1.86). Catalysed by ketol-acid reductoisomerase: ilvC.
- Alternative to steps 2-3: (S)-2-Acetolactate => (R)-2,3-Dihydroxy-3-methylbutanoate. (R)-2,3-Dihydroxy-3-methylbutanoate + NADP+ <=> (S)-2-Acetolactate + NADPH + H+ (R04439, EC 1.1.1.86). Catalysed by ketol-acid reductoisomerase: ilvC.
4) (R)-2,3-Dihydroxy-3-methylbutanoate <=> 3-Methyl-2-oxobutanoic acid. (R)-2,3-Dihydroxy-3-methylbutanoate <=> 3-Methyl-2-oxobutanoic acid + H2O (R04441, EC 4.2.1.9). Catalysed by dihydroxy-acid dehydratase: ilvD (LDL76_16480).
5) 3-Methyl-2-oxobutanoic acid <=> L-Valine. L-Valine + 2-Oxoglutarate <=> 3-Methyl-2-oxobutanoic acid + L-Glutamate (R01214, EC 2.6.1.42). Catalysed by branched-chain amino acid aminotransferase: LDL76_10120, LDL76_13630.
6) New starting compound: 2-Oxobutanoate <=> (S)-2-Aceto-2-hydroxybutanoate. Pyruvate + 2-Oxobutanoate <=> (S)-2-Aceto-2-hydroxybutanoate + CO2 (R08648, EC 2.2.1.6). Catalysed by acetolactate synthase I/II/III large subunit: ilvB; acetolactate synthase I/III small subunit: ilvN.
7) (S)-2-Aceto-2-hydroxybutanoate <=> (R)-3-Hydroxy-3-methyl-2-oxopentanoate (R05069, EC 1.1.1.86). Catalysed by ketol-acid reductoisomerase: ilvC.
8) (R)-3-Hydroxy-3-methyl-2-oxopentanoate => (R)-2,3-Dihydroxy-3-methylpentanoate. (R)-2,3-Dihydroxy-3-methylpentanoate + NADP+ <=> (R)-3-Hydroxy-3-methyl-2-oxopentanoate + NADPH + H+ (R05068, EC 1.1.1.86). Catalysed by ketol-acid reductoisomerase: ilvC.
9) (R)-2,3-Dihydroxy-3-methylpentanoate <=> (S)-3-Methyl-2-oxopentanoic acid. (R)-2,3-Dihydroxy-3-methylpentanoate <=> (S)-3-Methyl-2-oxopentanoic acid + H2O (R05070, EC 4.2.1.9). Catalysed by dihydroxy-acid dehydratase: ilvD.
10) (S)-3-Methyl-2-oxopentanoic acid <=> L-Isoleucine. L-Isoleucine + 2-Oxoglutarate <=> (S)-3-Methyl-2-oxopentanoic acid + L-Glutamate (R02199, EC 2.6.1.42). Catalysed by branched-chain amino acid aminotransferase: LDL76_10120, LDL76_13630.

De novo purine biosynthesis, PRPP + glutamine => IMP (module M00048, complete in this genome)
1) 5-Phospho-alpha-D-ribose 1-diphosphate + L-Glutamine <=> 5-Phosphoribosylamine. 5-Phosphoribosylamine + Diphosphate + L-Glutamate <=> L-Glutamine + 5-Phospho-alpha-D-ribose 1-diphosphate + H2O (R01072, EC 2.4.2.14). Catalysed by amidophosphoribosyltransferase: LDL76_04845.
2) 5-Phosphoribosylamine <=> 5'-Phosphoribosylglycinamide. ATP + 5-Phosphoribosylamine + Glycine <=> ADP + Orthophosphate + 5'-Phosphoribosylglycinamide (R04144, EC 6.3.4.13). Catalysed by phosphoribosylamine---glycine ligase: purD (LDL76_05000).
3) 5'-Phosphoribosylglycinamide <=> 5'-Phosphoribosyl-N-formylglycinamide. 10-Formyltetrahydrofolate + 5'-Phosphoribosylglycinamide <=> Tetrahydrofolate + 5'-Phosphoribosyl-N-formylglycinamide (R04325, EC 2.1.2.2). Catalysed by phosphoribosylglycinamide formyltransferase 1: purN (LDL76_04830).
4) 5'-Phosphoribosyl-N-formylglycinamide <=> 2-(Formamido)-N1-(5'-phosphoribosyl)acetamidine. ATP + 5'-Phosphoribosyl-N-formylglycinamide + L-Glutamine + H2O <=> ADP + Orthophosphate + 2-(Formamido)-N1-(5'-phosphoribosyl)acetamidine + L-Glutamate (R04463, EC 6.3.5.3). Catalysed by phosphoribosylformylglycinamidine synthase: purL (LDL76_11740).
5) 2-(Formamido)-N1-(5'-phosphoribosyl)acetamidine <=> Aminoimidazole ribotide. ATP + 2-(Formamido)-N1-(5'-phosphoribosyl)acetamidine <=> ADP + Orthophosphate + Aminoimidazole ribotide (R04208, EC 6.3.3.1). Catalysed by phosphoribosylformylglycinamidine cyclo-ligase: LDL76_10005.
6) Aminoimidazole ribotide <=> 5-Carboxyamino-1-(5-phospho-D-ribosyl)imidazole. ATP + Aminoimidazole ribotide + HCO3- <=> ADP + Orthophosphate + 5-Carboxyamino-1-(5-phospho-D-ribosyl)imidazole (R07404, EC 6.3.4.18). Catalysed by 5-(carboxyamino)imidazole ribonucleotide synthase: LDL76_02695.
7) 5-Carboxyamino-1-(5-phospho-D-ribosyl)imidazole <=> 1-(5-Phospho-D-ribosyl)-5-amino-4-imidazolecarboxylate (R07405, EC 5.4.99.18). Catalysed by 5-(carboxyamino)imidazole ribonucleotide mutase: purE (LDL76_02700).
8) 1-(5-Phospho-D-ribosyl)-5-amino-4-imidazolecarboxylate <=> 1-(5'-Phosphoribosyl)-5-amino-4-(N-succinocarboxamide)-imidazole. ATP + 1-(5-Phospho-D-ribosyl)-5-amino-4-imidazolecarboxylate + L-Aspartate <=> ADP + Orthophosphate + 1-(5'-Phosphoribosyl)-5-amino-4-(N-succinocarboxamide)-imidazole (R04591, EC 6.3.2.6). Catalysed by phosphoribosylaminoimidazole-succinocarboxamide synthase: LDL76_16890.
9) 1-(5'-Phosphoribosyl)-5-amino-4-(N-succinocarboxamide)-imidazole <=> 1-(5'-Phosphoribosyl)-5-amino-4-imidazolecarboxamide. 1-(5'-Phosphoribosyl)-5-amino-4-(N-succinocarboxamide)-imidazole <=> Fumarate + 1-(5'-Phosphoribosyl)-5-amino-4-imidazolecarboxamide (R04559, EC 4.3.2.2). Catalysed by adenylosuccinate lyase: purB (LDL76_12855).
10) 1-(5'-Phosphoribosyl)-5-amino-4-imidazolecarboxamide <=> 1-(5'-Phosphoribosyl)-5-formamido-4-imidazolecarboxamide. 10-Formyltetrahydrofolate + 1-(5'-Phosphoribosyl)-5-amino-4-imidazolecarboxamide <=> Tetrahydrofolate + 1-(5'-Phosphoribosyl)-5-formamido-4-imidazolecarboxamide (R04560, EC 2.1.2.3). Catalysed by phosphoribosylaminoimidazolecarboxamide formyltransferase / IMP cyclohydrolase: purH (LDL76_07240).
11) 1-(5'-Phosphoribosyl)-5-formamido-4-imidazolecarboxamide <=> IMP. IMP + H2O <=> 1-(5'-Phosphoribosyl)-5-formamido-4-imidazolecarboxamide (R01127, EC 3.5.4.10). Catalysed by phosphoribosylaminoimidazolecarboxamide formyltransferase / IMP cyclohydrolase: purH.

Glycolysis (Embden-Meyerhof pathway), glucose => pyruvate (module M00001, complete in this genome)
1) alpha-D-Glucose <=> alpha-D-Glucose 6-phosphate. ATP + alpha-D-Glucose <=> ADP + alpha-D-Glucose 6-phosphate (R01786, EC 2.7.1.2). Catalysed by glucokinase: glk (LDL76_07055); glucokinase: LDL76_09555.
2) alpha-D-Glucose 6-phosphate <=> D-Fructose 6-phosphate (R13199, EC 5.3.1.9). Catalysed by glucose-6-phosphate isomerase: pgi (LDL76_06205).
3) D-Fructose 6-phosphate <=> D-Fructose 1,6-bisphosphate. ATP + D-Fructose 6-phosphate <=> ADP + D-Fructose 1,6-bisphosphate (R00756, EC 2.7.1.11). Catalysed by 6-phosphofructokinase 1: pfkA (LDL76_14410), pfkA (LDL76_16545).
4) D-Fructose 1,6-bisphosphate <=> Glycerone phosphate + D-Glyceraldehyde 3-phosphate (R01068, EC 4.1.2.13). Catalysed by fructose-bisphosphate aldolase, class II: fbaA (LDL76_09070); fructose-bisphosphate aldolase, class I: LDL76_13050.
5) Glycerone phosphate <=> D-Glyceraldehyde 3-phosphate. D-Glyceraldehyde 3-phosphate <=> Glycerone phosphate (R01015, EC 5.3.1.1). Catalysed by triosephosphate isomerase (TIM): tpiA (LDL76_09305).
6) D-Glyceraldehyde 3-phosphate <=> 3-Phospho-D-glyceroyl phosphate. D-Glyceraldehyde 3-phosphate + Orthophosphate + NAD+ <=> 3-Phospho-D-glyceroyl phosphate + NADH + H+ (R01061, EC 1.2.1.12, 1.2.1.59). Catalysed by glyceraldehyde 3-phosphate dehydrogenase (phosphorylating): LDL76_00045, gap (LDL76_10450), gap (LDL76_16540); glyceraldehyde-3-phosphate dehydrogenase (NAD(P)+) (phosphorylating): LDL76_13055. Alternatively: D-Glyceraldehyde 3-phosphate + Orthophosphate + NADP+ <=> 3-Phospho-D-glyceroyl phosphate + NADPH + H+ (R01063, EC 1.2.1.59). Catalysed by glyceraldehyde-3-phosphate dehydrogenase (NAD(P)+) (phosphorylating): LDL76_13055.
7) 3-Phospho-D-glyceroyl phosphate <=> 3-Phospho-D-glycerate. ATP + 3-Phospho-D-glycerate <=> ADP + 3-Phospho-D-glyceroyl phosphate (R01512, EC 2.7.2.3). Catalysed by phosphoglycerate kinase: LDL76_05060.
8) 3-Phospho-D-glycerate <=> 2-Phospho-D-glycerate. 2-Phospho-D-glycerate <=> 3-Phospho-D-glycerate (R01518, EC 5.4.2.12). Catalysed by 2,3-bisphosphoglycerate-independent phosphoglycerate mutase: gpmI (LDL76_09230).
9) 2-Phospho-D-glycerate <=> Phosphoenolpyruvate. 2-Phospho-D-glycerate <=> Phosphoenolpyruvate + H2O (R00658, EC 4.2.1.11). Catalysed by enolase 1/2/3: eno (LDL76_02415).
10) Phosphoenolpyruvate <=> Pyruvate. ATP + Pyruvate <=> ADP + Phosphoenolpyruvate (R00200, EC 2.7.1.40). Catalysed by pyruvate kinase: pyk (LDL76_04805).

Histidine biosynthesis, PRPP => histidine (module M00026, complete in this genome)
1) 5-Phospho-alpha-D-ribose 1-diphosphate <=> 1-(5-Phospho-D-ribosyl)-ATP. 1-(5-Phospho-D-ribosyl)-ATP + Diphosphate <=> ATP + 5-Phospho-alpha-D-ribose 1-diphosphate (R01071, EC 2.4.2.17). Catalysed by ATP phosphoribosyltransferase: hisG (LDL76_14940).
2) 1-(5-Phospho-D-ribosyl)-ATP <=> Phosphoribosyl-AMP. 1-(5-Phospho-D-ribosyl)-ATP + H2O <=> Phosphoribosyl-AMP + Diphosphate (R04035, EC 3.6.1.31). Catalysed by phosphoribosyl-AMP cyclohydrolase / phosphoribosyl-ATP pyrophosphohydrolase: hisIE (LDL76_14900).
3) Phosphoribosyl-AMP <=> 5-(5-Phospho-D-ribosylaminoformimino)-1-(5-phosphoribosyl)-imidazole-4-carboxamide. Phosphoribosyl-AMP + H2O <=> 5-(5-Phospho-D-ribosylaminoformimino)-1-(5-phosphoribosyl)-imidazole-4-carboxamide (R04037, EC 3.5.4.19). Catalysed by phosphoribosyl-AMP cyclohydrolase / phosphoribosyl-ATP pyrophosphohydrolase: hisIE.
4) 5-(5-Phospho-D-ribosylaminoformimino)-1-(5-phosphoribosyl)-imidazole-4-carboxamide <=> N-(5'-Phospho-D-1'-ribulosylformimino)-5-amino-1-(5''-phospho-D-ribosyl)-4-imidazolecarboxamide (R04640, EC 5.3.1.16). Catalysed by phosphoribosylformimino-5-aminoimidazole carboxamide ribotide isomerase: hisA (LDL76_14910).
5) N-(5'-Phospho-D-1'-ribulosylformimino)-5-amino-1-(5''-phospho-D-ribosyl)-4-imidazolecarboxamide <=> D-erythro-1-(Imidazol-4-yl)glycerol 3-phosphate. N-(5'-Phospho-D-1'-ribulosylformimino)-5-amino-1-(5''-phospho-D-ribosyl)-4-imidazolecarboxamide + L-Glutamine <=> D-erythro-1-(Imidazol-4-yl)glycerol 3-phosphate + 1-(5'-Phosphoribosyl)-5-amino-4-imidazolecarboxamide + L-Glutamate (R04558, EC 4.3.2.10). Catalysed by imidazole glycerol-phosphate synthase subunit HisF: hisF (LDL76_14905); imidazole glycerol-phosphate synthase subunit HisH: hisH (LDL76_14920).
6) D-erythro-1-(Imidazol-4-yl)glycerol 3-phosphate <=> 3-(Imidazol-4-yl)-2-oxopropyl phosphate. D-erythro-1-(Imidazol-4-yl)glycerol 3-phosphate <=> 3-(Imidazol-4-yl)-2-oxopropyl phosphate + H2O (R03457, EC 4.2.1.19). Catalysed by imidazoleglycerol-phosphate dehydratase / histidinol-phosphatase: hisB (LDL76_14925).
7) 3-(Imidazol-4-yl)-2-oxopropyl phosphate <=> L-Histidinol phosphate. L-Histidinol phosphate + 2-Oxoglutarate <=> 3-(Imidazol-4-yl)-2-oxopropyl phosphate + L-Glutamate (R03243, EC 2.6.1.9). Catalysed by histidinol-phosphate aminotransferase: hisC (LDL76_14930).
8) L-Histidinol phosphate <=> L-Histidinol. L-Histidinol phosphate + H2O <=> L-Histidinol + Orthophosphate (R03013, EC 3.1.3.15). Catalysed by imidazoleglycerol-phosphate dehydratase / histidinol-phosphatase: hisB.
9) L-Histidinol <=> L-Histidinal. L-Histidinol + NAD+ <=> L-Histidinal + NADH + H+ (R03012, EC 1.1.1.23). Catalysed by histidinol dehydrogenase: hisD (LDL76_14935).
10) L-Histidinal <=> L-Histidine. L-Histidinal + H2O + NAD+ <=> L-Histidine + NADH + H+ (R01163, EC 1.1.1.23). Catalysed by histidinol dehydrogenase: hisD.

Gluconeogenesis, oxaloacetate => fructose-6P (module M00003, complete in this genome)
1) Oxaloacetate <=> Phosphoenolpyruvate. ATP + Oxaloacetate <=> ADP + Phosphoenolpyruvate + CO2 (R00341, EC 4.1.1.49). Catalysed by phosphoenolpyruvate carboxykinase (ATP): pckA (LDL76_06705).
2) Phosphoenolpyruvate <=> 2-Phospho-D-glycerate. Reaction R00658 (eno), as in step 9 of module M00001.
3) 2-Phospho-D-glycerate <=> 3-Phospho-D-glycerate. Reaction R01518 (gpmI), as in step 8 of module M00001.
4) 3-Phospho-D-glycerate <=> 3-Phospho-D-glyceroyl phosphate. Reaction R01512 (LDL76_05060), as in step 7 of module M00001.
5) 3-Phospho-D-glyceroyl phosphate <=> D-Glyceraldehyde 3-phosphate. Reaction R01061 (LDL76_00045, gap, LDL76_13055), as in step 6 of module M00001. Alternatively: Reaction R01063 (LDL76_13055), as in step 6 of module M00001.
6) D-Glyceraldehyde 3-phosphate <=> Glycerone phosphate. Reaction R01015 (tpiA), as in step 5 of module M00001.
7) Glycerone phosphate + D-Glyceraldehyde 3-phosphate <=> D-Fructose 1,6-bisphosphate. Reaction R01068 (fbaA, LDL76_13050), as in step 4 of module M00001.
8) D-Fructose 1,6-bisphosphate <=> D-Fructose 6-phosphate. D-Fructose 1,6-bisphosphate + H2O <=> D-Fructose 6-phosphate + Orthophosphate (R00762, EC 3.1.3.11). Catalysed by fructose-1,6-bisphosphatase I: fbp (LDL76_04135).

Lysine biosynthesis, DAP aminotransferase pathway, aspartate => lysine (module M00527, complete in this genome)
1) L-Aspartate <=> 4-Phospho-L-aspartate. ATP + L-Aspartate <=> ADP + 4-Phospho-L-aspartate (R00480, EC 2.7.2.4). Catalysed by aspartate kinase: LDL76_04150, LDL76_13945; bifunctional aspartokinase / homoserine dehydrogenase 1: thrA (LDL76_15900).
2) 4-Phospho-L-aspartate <=> L-Aspartate 4-semialdehyde. L-Aspartate 4-semialdehyde + Orthophosphate + NADP+ <=> 4-Phospho-L-aspartate + NADPH + H+ (R02291, EC 1.2.1.11). Catalysed by aspartate-semialdehyde dehydrogenase: LDL76_04965.
3) L-Aspartate 4-semialdehyde <=> (2S,4S)-4-Hydroxy-2,3,4,5-tetrahydrodipicolinate. L-Aspartate 4-semialdehyde + Pyruvate <=> (2S,4S)-4-Hydroxy-2,3,4,5-tetrahydrodipicolinate + H2O (R10147, EC 4.3.3.7). Catalysed by 4-hydroxy-tetrahydrodipicolinate synthase: dapA (LDL76_17310).
4) (2S,4S)-4-Hydroxy-2,3,4,5-tetrahydrodipicolinate <=> 2,3,4,5-Tetrahydrodipicolinate. 2,3,4,5-Tetrahydrodipicolinate + NAD+ + H2O <=> (2S,4S)-4-Hydroxy-2,3,4,5-tetrahydrodipicolinate + NADH + H+ (R04198, EC 1.17.1.8). Catalysed by 4-hydroxy-tetrahydrodipicolinate reductase: dapB (LDL76_15670). Alternatively: 2,3,4,5-Tetrahydrodipicolinate + NADP+ + H2O <=> (2S,4S)-4-Hydroxy-2,3,4,5-tetrahydrodipicolinate + NADPH + H+ (R04199, EC 1.17.1.8). Catalysed by 4-hydroxy-tetrahydrodipicolinate reductase: dapB.
5) 2,3,4,5-Tetrahydrodipicolinate <=> LL-2,6-Diaminoheptanedioate. LL-2,6-Diaminoheptanedioate + 2-Oxoglutarate <=> 2,3,4,5-Tetrahydrodipicolinate + L-Glutamate + H2O (R07613, EC 2.6.1.83). Catalysed by LL-diaminopimelate aminotransferase: LDL76_08400.
6) LL-2,6-Diaminoheptanedioate <=> meso-2,6-Diaminoheptanedioate (R02735, EC 5.1.1.7). Catalysed by diaminopimelate epimerase: dapF (LDL76_00035).
7) meso-2,6-Diaminoheptanedioate <=> L-Lysine. meso-2,6-Diaminoheptanedioate <=> L-Lysine + CO2 (R00451, EC 4.1.1.20). Catalysed by diaminopimelate decarboxylase: LDL76_00580, lysA (LDL76_17205).

Deoxyribonucleotide biosynthesis, ADP/GDP/CDP/UDP => dATP/dGTP/dCTP/dUTP (module M00053, complete in this genome)
1) ADP <=> dADP. dADP + Thioredoxin disulfide + H2O <=> Thioredoxin + ADP (R02017, EC 1.17.4.1). Catalysed by ribonucleoside-diphosphate reductase alpha chain: LDL76_12245, LDL76_16600; ribonucleoside-diphosphate reductase beta chain: LDL76_04420, LDL76_12250.
